Lysine biosynthesis in [Bacteroides] sp. 43 108 (metagenomic species pangenome msp_0646)
Subsystem of Gut microbiome atlas model msp_0646, a genome-scale metabolic model of [Bacteroides] sp. 43 108 (metagenomic species pangenome msp_0646). It holds 14 reactions.
The model file names no subsystems; reactions are grouped by the subsystem or pathway that their identifiers have in BiGG, VMH, KEGG or MetaCyc, so a group may be only a fragment of its pathway.

1. L-2-Aminoadipate:2-oxoglutarate aminotransferase (rxn01423), EC 2.6.1.39
   2-Oxoglutarate + L-2-Aminoadipate ⇌ L-Glutamate + 2-Oxoadipate  (cytosol)

2. Acetyl-L,L-diaminopimelate aminotransferase (rxn03086), EC 2.6.1.-
   2-Oxoglutarate + N-acetyl-LL-2,6-diaminopimelate ⇌ L-Glutamate + L-2-Acetamido-6-oxopimelate  (cytosol)

3. N-Succinyl-L-2,6-diaminoheptanedioate:2-ocoglytarate (rxn03087), EC 2.6.1.17
   2-Oxoglutarate + N-Succinyl-L-2,6-diaminopimelate ⇌ L-Glutamate + N-Succinyl-L-2-amino-6-oxopimelate  (cytosol)

4. Acetyl-CoA:L-2,3,4,5-tetrahydrodipicolinate N2-acetyltransferase (rxn03030), EC 2.3.1.89
   H2O + Acetyl-CoA + tetrahydrodipicolinate ⇌ CoA + L-2-Acetamido-6-oxopimelate  (cytosol)

5. N6-Acetyl-LL-2,6-diaminoheptanedioate amidohydrolase (rxn01972), EC 3.5.1.47
   H2O + N-acetyl-LL-2,6-diaminopimelate → Acetate + LL-2,6-Diaminopimelate  (cytosol)

6. LL-2,6-Diaminoheptanedioate 2-epimerase (rxn01974), EC 5.1.1.7
   LL-2,6-Diaminopimelate ⇌ meso-2,6-Diaminopimelate  (cytosol)

7. meso-2,6-Diaminoheptanedioate carboxy-lyase (rxn00313), EC 4.1.1.20
   H+ + meso-2,6-Diaminopimelate → CO2 + L-Lysine  (cytosol)

8. N6-(L-1,3-Dicarboxypropyl)-L-lysine:NAD+ oxidoreductase (rxn00510), EC 1.5.1.7
   NADH + 2-Oxoglutarate + L-Lysine + H+ → H2O + NAD + Saccharopine  (cytosol)

9. meso-2,6-diaminoheptanedioate:NADP+ oxidoreductase (deaminating) (rxn01991), EC 1.4.1.16
   H2O + NADP + meso-2,6-Diaminopimelate ⇌ NADPH + NH3 + H+ + L-2-Amino-6-oxopimelate  (cytosol)

10. UDP-N-acetylmuramoyl-L-alanyl-D-glutamate:meso-2,6- (rxn02011), EC 6.3.2.13
   ATP + meso-2,6-Diaminopimelate + UDP-N-acetylmuramoyl-L-alanyl-D-glutamate → ADP + Phosphate + H+ + UDP-N-acetylmuramoyl-L-alanyl-D-gamma-glutamyl-meso-2-6-diaminopimelate  (cytosol)

11. UDP-N-acetylmuramoyl-L-alanyl-D-glutamyl-meso-2,6- (rxn03164), EC 6.3.2.10, 6.3.2.15
   ATP + Ala-Ala + UDP-N-acetylmuramoyl-L-alanyl-D-gamma-glutamyl-meso-2-6-diaminopimelate → ADP + Phosphate + H+ + UDP-N-acetylmuramoyl-L-alanyl-D-glutamyl-6-carboxy-L-lysyl-D-alanyl- D-alanine  (cytosol)

12. LL-2,6-diaminoheptanedioate:2-oxoglutarate aminotransferase (rxn07441), EC 2.6.1.83
   2-Oxoglutarate + LL-2,6-Diaminopimelate → H2O + L-Glutamate + H+ + tetrahydrodipicolinate  (cytosol)

13. 2,3,4,5-Tetrahydrodipicolinate:NAD+ oxidoreductase (rxn02928), EC 1.3.1.26
   NAD + tetrahydrodipicolinate ⇌ NADH + H+ + Dihydrodipicolinate  (cytosol)

14. 2,3,4,5-Tetrahydrodipicolinate:NADP+ oxidoreductase (rxn02929), EC 1.3.1.26
   NADP + tetrahydrodipicolinate ⇌ NADPH + H+ + Dihydrodipicolinate  (cytosol)